Cyanoamino acid metabolism in Saccharomonospora viridis (strain ATCC 15386 / DSM 43017 / JCM 3036 / NBRC 12207 / P101)
Subsystem of Path2Models BMID000000140287, a genome-scale metabolic model of Saccharomonospora viridis (strain ATCC 15386 / DSM 43017 / JCM 3036 / NBRC 12207 / P101). It holds 11 reactions and 19 genes.
The model assigns no subsystems; reactions are grouped by the KEGG pathway of their KEGG reaction, so a group may be only a fragment of its pathway. Arrows are two-way because the pipeline did not curate directions.

1. 5,10-Methylenetetrahydrofolate:glycine hydroxymethyltransferase, EC 2.1.2.1
   (6R)-5,10-methylenetetrahydrofolate + H2O + glycine <-> L-serine + (6S)-5,6,7,8-tetrahydrofolate  (intracellular)
   Genes: Svir_13350 or Svir_18800 or Svir_13330 or MetaCyc_GHAV_3792_MONOMER or MetaCyc_GHAV_1333_MONOMER or MetaCyc_GHAV_1870_MONOMER

2. (5-Glutamyl)-peptide:amino-acid 5-glutamyltransferase, EC 2.3.2.2
   H2O + gamma-Glutamyl-beta-cyanoalanine <-> H(+) + 3-cyano-L-alaninate + L-glutamate  (intracellular)
   Genes: Svir_00700 or Svir_14390

3. gamma-Glutamyl-beta-aminopropiononitrile amidohydrolase, EC 2.3.2.2
   H2O + gamma-glutamyl-beta-aminopropiononitrile <-> β-aminopropionitrile + L-glutamate  (intracellular)
   Genes: Svir_00700 or Svir_14390

4. RXN-5341.c, EC 3.2.1.21
   H2O + linamarin <-> beta-D-glucose + 2-hydroxy-2-methylpropanenitrile  (intracellular)
   Genes: Svir_23450

5. RXN-9674.c, EC 3.2.1.21
   beta-D-glucose + (2R)-2-hydroxy-2-methylbutanenitrile <-> lotaustralin + H2O  (intracellular)
   Genes: Svir_23450

6. RXN-9588.c, EC 3.2.1.-, 3.2.1.21
   H2O + dhurrin <-> beta-D-glucose + (S)-4-hydroxymandelonitrile  (intracellular)
   Genes: Svir_23450

7. amygdalin beta-glucosidase, EC 3.2.1.117, 3.2.1.21
   H2O + (R)-amygdalin <-> (R)-prunasin + D-glucopyranose  (intracellular)
   Genes: Svir_23450

8. (R)-Prunasin beta-D-glucohydrolase, EC 3.2.1.118, 3.2.1.21
   H2O + (R)-prunasin <-> mandelonitrile + D-glucopyranose  (intracellular)
   Genes: Svir_23450

9. Formamide amidohydrolase, EC 3.5.1.49
   formamide + H2O <-> NH4(+) + formate  (intracellular)
   Genes: Svir_19680 or MetaCyc_GHAV_1958_MONOMER or MetaCyc_GHAV_2126_MONOMER

10. L-Asparagine amidohydrolase, EC 3.5.1.1, 3.5.1.38, 3.5.5.4
   NH4(+) + L-aspartate(1-) <-> L-asparagine zwitterion + H2O  (intracellular)
   Genes: Svir_39060 or Svir_02110 or Svir_10620 or MetaCyc_GHAV_3761_MONOMER or MetaCyc_GHAV_3890_MONOMER

11. L-aspartate:ammonia ligase (AMP-forming), EC 6.3.1.1, 6.3.5.4
   H(+) + diphosphate(3-) + AMP + L-asparagine zwitterion <-> NH4(+) + ATP + L-aspartate(1-)  (intracellular)
   Genes: Svir_02110 or Svir_10620 or Svir_39060 or MetaCyc_GHAV_211_MONOMER or MetaCyc_GHAV_1061_MONOMER